EMBL GEMs Aphanizomenon flos aquae NIES 81: Lysine biosynthesis
Organism: Aphanizomenon flos aquae NIES 81
3 reactions and 1 gene.
The model file names no subsystems; reactions are grouped by the subsystem or pathway that their identifiers have in BiGG, VMH, KEGG or MetaCyc, so a group may be only a fragment of its pathway.

1. L-2,3,4,5-tetrahydrodipicolinate N2-acetyltransferase (THPAT), EC 2.3.1.89
   Acetyl-CoA + H2O + 2,3,4,5-Tetrahydrodipicolinate -> CoA + N-Acetyl-L-2-amino-6-oxopimelate  (cytosol)
   Genes: WP_027403378.1

2. E N-acetyl-L,L-diaminopimelate aminotransferase (ADAPAT), EC 2.6.1.-
   L-Glutamate + N-Acetyl-L-2-amino-6-oxopimelate <-> 2-Oxoglutarate + N6-Acetyl-LL-2,6-diaminoheptanedioate  (cytosol)

3. N-acetyl-L,L-diaminopimelate deacetylase (DAPDA), EC 3.5.1.47
   H2O + N6-Acetyl-LL-2,6-diaminoheptanedioate <-> LL-2,6-Diaminoheptanedioate + Acetate  (cytosol)